# Cardiolipin Biosynthesis CL(14:0/15:0/i-22:0/i-22:0) (SMP0199656, PW201349)

Organism: Homo sapiens
Category: Metabolic

## Description
Cardiolipin (CL) is an important component of the inner mitochondrial membrane where it constitutes about 20% of the total lipid composition. It is essential for the optimal function of numerous enzymes that are involved in mitochondrial energy metabolism (Wikipedia). Cardiolipin biosynthesis occurs mainly in the mitochondria, but there also exists an alternative synthesis route for CDP-diacylglycerol that takes place in the endoplasmic reticulum. This second route may supplement this pathway. All membrane-localized enzymes are coloured dark green in the image. First, dihydroxyacetone phosphate (or glycerone phosphate) from glycolysis is used by the cytosolic enzyme glycerol-3-phosphate dehydrogenase [NAD(+)] to synthesize sn-glycerol 3-phosphate. Second, the mitochondrial outer membrane enzyme glycerol-3-phosphate acyltransferase esterifies an acyl-group to the sn-1 position of sn-glycerol 3-phosphate to form 1-acyl-sn-glycerol 3-phosphate (lysophosphatidic acid or LPA). Third, the enzyme 1-acyl-sn-glycerol-3-phosphate acyltransferase converts LPA into phosphatidic acid (PA or 1,2-diacyl-sn-glycerol 3-phosphate) by esterifying an acyl-group to the sn-2 position of the glycerol backbone. PA is then transferred to the inner mitochondrial membrane to continue cardiolipin synthesis. Fourth, magnesium-dependent phosphatidate cytidylyltransferase catalyzes the conversion of PA into CDP-diacylglycerol. Fifth, CDP-diacylglycerol--glycerol-3-phosphate 3-phosphatidyltransferase synthesizes phosphatidylglycerophosphate (PGP). Sixth, phosphatidylglycerophosphatase and protein-tyrosine phosphatase dephosphorylates PGP to form phosphatidylglycerol (PG). Last, cardiolipin synthase catalyzes the synthesis of cardiolipin by transferring a phosphatidyl group from a second CDP-diacylglycerol to PG. It requires a divalent metal cation cofactor.

## Reactions among these elements
1. Dihydroxyacetone phosphate + NADH => Glycerol 3-phosphate + NAD; catalysed by Glycerol-3-phosphate dehydrogenase [NAD(+)], cytoplasmic (GPD1)
2. CDP-DG(14:0/15:0) + Glycerol 3-phosphate => PGP(14:0/15:0) + Cytidine monophosphate; catalysed by CDP-diacylglycerol--glycerol-3-phosphate 3-phosphatidyltransferase, mitochondrial
3. Tetradecanoyl-CoA  + Glycerol 3-phosphate => Coenzyme A + LysoPA(14:0/0:0); catalysed by Glycerol-3-phosphate acyltransferase (GPAM), glycerol-3-phosphate acyltransferase
4. LysoPA(14:0/0:0) + Pentadecanoyl-CoA => Coenzyme A + PA(14:0/15:0); catalysed by 1-Acyl-sn-glycerol-3-phosphate acyltransferase epsilon

## Proteins
Glycerol-3-phosphate dehydrogenase [NAD(+)], cytoplasmic (GPD1, P21695); 1-Acyl-sn-glycerol-3-phosphate acyltransferase epsilon (AGPAT5, Q9NUQ2); Phosphatidate cytidylyltransferase 2 (CDS2, O95674); CDP-diacylglycerol--glycerol-3-phosphate 3-phosphatidyltransferase, mitochondrial (PGS1, Q32NB8); Phosphatidylglycerophosphatase and protein-tyrosine phosphatase 1 (PTPMT1, Q8WUK0); Cardiolipin synthase (CRLS1, Q9UJA2); Glycerol-3-phosphate acyltransferase

## Genes in the diagram
GPAM

## Metabolites
CDP-DG(14:0/15:0); CDP-DG(i-22:0/i-22:0); Coenzyme A; Cytidine monophosphate; Cytidine triphosphate; Dihydroxyacetone phosphate; Glycerol 3-phosphate; Hydrogen Ion; LysoPA(14:0/0:0); NAD; NADH; PA(14:0/15:0); Pentadecanoyl-CoA; PG(16:0/16:0); PGP(14:0/15:0); Phosphate; Pyrophosphate; Tetradecanoyl-CoA ; Water

## References
PMID 16678169, PMID 21173190, PMID 22409430, PMID 16460752, PMID 24549054, PMID 7772607, PMID 14702039, PMID 17974005